Anaerotignum_propionicum_DSM_1682_strain_X2_SEED_model (Waschina/gapseqEval): Glycerolipid metabolism
Organism: Anaerotignum propionicum DSM 1682
3 reactions and 7 genes.
The model file names no subsystems; reactions are grouped by the subsystem or pathway that their identifiers have in BiGG, VMH, KEGG or MetaCyc, so a group may be only a fragment of its pathway.

1. glycerol NAD plus 2 oxidoreductase, EC 1.1.1.6
   NAD + Glycerol <-> NADH + H+ + Glycerone  (cytosol_0)
   Genes: fig|991789.25.peg.3018 or fig|991789.25.peg.3018

2. ATP:glycerol 3-phosphotransferase, EC 2.7.1.30
   ATP + Glycerol <-> ADP + H+ + Glycerol-3-phosphate  (cytosol_0)
   Genes: fig|991789.25.peg.3111

3. Glycerol:NAD+ oxidoreductase, EC 1.1.1.-, 1.1.1.1, 1.1.1.21
   NAD + Glycerol <-> NADH + H+ + D-Glyceraldehyde  (cytosol_0)
   Genes: fig|991789.25.peg.1761 or fig|991789.25.peg.2259 or fig|991789.25.peg.1156 or fig|991789.25.peg.243 or fig|991789.25.peg.1058